One subsystem of Lactobacillus rhamnosus strain LRB (Tjmoutinho/Lactobacillus), a genome-scale metabolic model of Lacticaseibacillus rhamnosus: 3 reactions and 4 genes.
The model file names no subsystems; reactions are grouped by the subsystem or pathway that their identifiers have in BiGG, VMH, KEGG or MetaCyc, so a group may be only a fragment of its pathway.

reaction | equation | compartment | EC | gene rule | PMID
trans-3-Chloro-2-propene-1-ol:NAD+ oxidoreductase | NAD + trans-3-Chloro-2-propene-1-ol ⇌ NADH + H+ + 3-Chloroallyl aldehyde | cytosol | 1.1.1.1 | 47715_._206_._peg_._2514 or 47715_._206_._peg_._436 or 47715_._206_._peg_._437 | -
cis-3-Chloro-2-propene-1-ol:NAD+ oxidoreductase | NAD + cis-3-Chloro-2-propene-1-ol ⇌ NADH + H+ + cis-3-Chloroallyl aldehyde | cytosol | 1.1.1.1 | 47715_._206_._peg_._2514 or 47715_._206_._peg_._436 or 47715_._206_._peg_._437 | -
dichloromethane chloride-lyase (adding H2O; chloride-hydrolysing; formaldehyde-forming) | H2O + Dichloromethane ⇌ Formaldehyde + 2 H+ + 2 Cl- | cytosol | 4.5.1.3 | 47715_._206_._peg_._536 | -

Subsystem: Chloroalkane and chloroalkene degradation